# Metabolic pathways - Aureimonas sp. AU20 (part 5 of 8)
KEGG pathway aua01100
Organism: Aureimonas sp. AU20 (Prokaryotes > Bacteria > Alphaproteobacteria > Aureimonas)
Derived from the reference map by orthology, which does not show that the pathway is active here.

Thiamine biosynthesis, prokaryotes, AIR (+ DXP/glycine) => TMP/TPP (module M00895, partly present):
7. 4-Amino-2-methyl-5-(phosphooxymethyl)pyrimidine <=> 4-Amino-5-hydroxymethyl-2-methylpyrimidine diphosphate. ATP + 4-Amino-2-methyl-5-(phosphooxymethyl)pyrimidine <=> ADP + 4-Amino-5-hydroxymethyl-2-methylpyrimidine diphosphate (R04509, EC 2.7.4.7). Catalysed by hydroxymethylpyrimidine/phosphomethylpyrimidine kinase: M673_00710.
8. 4-Amino-5-hydroxymethyl-2-methylpyrimidine diphosphate + 2-(2-Carboxy-4-methylthiazol-5-yl)ethyl phosphate <=> Thiamin monophosphate. 4-Amino-5-hydroxymethyl-2-methylpyrimidine diphosphate + 2-(2-Carboxy-4-methylthiazol-5-yl)ethyl phosphate <=> Thiamin monophosphate + Diphosphate + CO2 (R10712, EC 2.5.1.3). Catalysed by thiamine-phosphate pyrophosphorylase: M673_09425, M673_16045.
9. Thiamin monophosphate <=> Thiamin diphosphate. Reaction R00617. No gene is listed for this step.

Assimilatory sulfate reduction, sulfate => H2S (module M00176, partly present):
1. Sulfate <=> Adenylyl sulfate. ATP + Sulfate <=> Diphosphate + Adenylyl sulfate (R00529, EC 2.7.7.4). Catalysed by sulfate adenylyltransferase subunit 1: M673_03140; sulfate adenylyltransferase subunit 2: M673_03145.
2. Adenylyl sulfate <=> 3'-Phosphoadenylyl sulfate. ATP + Adenylyl sulfate <=> ADP + 3'-Phosphoadenylyl sulfate (R00509, EC 2.7.1.25). Catalysed by adenylylsulfate kinase: M673_23305.
3. 3'-Phosphoadenylyl sulfate <=> Sulfite. Thioredoxin + 3'-Phosphoadenylyl sulfate <=> Thioredoxin disulfide + Sulfite + Adenosine 3',5'-bisphosphate (R02021, EC 1.8.4.8). Catalysed by phosphoadenosine phosphosulfate reductase: M673_03150.
4. Sulfite <=> Hydrogen sulfide. Hydrogen sulfide + 3 NADP+ + 3 H2O <=> Sulfite + 3 NADPH + 3 H+ (R00858, EC 1.8.1.2). Catalysed by sulfite reductase (NADPH) hemoprotein beta-component: M673_03160.

Phenylalanine biosynthesis, chorismate => phenylpyruvate => phenylalanine (module M00024, partly present):
1. Chorismate <=> Prephenate (R01715, EC 5.4.99.5). Catalysed by chorismate mutase: M673_08720.
2. Prephenate <=> Phenylpyruvate. Prephenate <=> Phenylpyruvate + H2O + CO2 (R01373, EC 4.2.1.51, 4.2.1.91). Catalysed by cyclohexadienyl dehydratase: M673_14270; prephenate dehydratase: M673_04570.
3. Phenylpyruvate <=> L-Phenylalanine. L-Phenylalanine + 2-Oxoglutarate <=> Phenylpyruvate + L-Glutamate (R00694, EC 2.6.1.1, 2.6.1.9). Catalysed by aspartate aminotransferase: M673_08645, M673_20455; histidinol-phosphate aminotransferase: M673_02605, M673_14465, M673_16705, M673_18750.

GABA (gamma-Aminobutyrate) shunt (module M00027, partly present):
1. L-Glutamate <=> 4-Aminobutanoate. Reaction R00261. No gene is listed for this step.
2. 4-Aminobutanoate <=> Succinate semialdehyde. 4-Aminobutanoate + Pyruvate <=> Succinate semialdehyde + L-Alanine (R10178, EC 2.6.1.96). Catalysed by 4-aminobutyrate---pyruvate transaminase: M673_19005, M673_21240, M673_22855.
3. Succinate semialdehyde <=> Succinate. Succinate semialdehyde + NAD+ + H2O <=> Succinate + NADH + H+ (R00713, EC 1.2.1.16). Catalysed by succinate-semialdehyde dehydrogenase / glutarate-semialdehyde dehydrogenase: gabD (M673_08020), M673_21230. Alternatively: Succinate semialdehyde + NADP+ + H2O <=> Succinate + NADPH + H+ (R00714, EC 1.2.1.16, 1.2.1.79). Catalysed by succinate-semialdehyde dehydrogenase / glutarate-semialdehyde dehydrogenase: gabD, M673_21230.

Methionine degradation (module M00035, partly present):
1. L-Methionine <=> S-Adenosyl-L-methionine. Orthophosphate + Diphosphate + S-Adenosyl-L-methionine <=> ATP + L-Methionine + H2O (R00177, EC 2.5.1.6). Catalysed by S-adenosylmethionine synthetase: M673_01005.
2. S-Adenosyl-L-methionine <=> S-Adenosyl-L-homocysteine. Reaction R04858. No gene is listed for this step.
3. S-Adenosyl-L-homocysteine <=> L-Homocysteine. S-Adenosyl-L-homocysteine + H2O <=> Adenosine + L-Homocysteine (R00192, EC 3.13.2.1). Catalysed by adenosylhomocysteinase: M673_00095.
4. L-Serine + L-Homocysteine <=> L-Cystathionine. Reaction R01290 (M673_07140, M673_20070), as in step 1 of module M00338.

Isoleucine biosynthesis, pyruvate => 2-oxobutanoate (module M00535, partly present):
1. Pyruvate <=> (R)-2-Methylmalate. Reaction R07399. No gene is listed for this step.
2. (R)-2-Methylmalate <=> 2-Methylmaleate. (R)-2-Methylmalate <=> 2-Methylmaleate + H2O (R03896, EC 4.2.1.35). Catalysed by 3-isopropylmalate/(R)-2-methylmalate dehydratase large subunit: M673_01450; 3-isopropylmalate/(R)-2-methylmalate dehydratase small subunit: M673_02550.
3. 2-Methylmaleate <=> D-erythro-3-Methylmalate. 2-Methylmaleate + H2O <=> D-erythro-3-Methylmalate (R03898, EC 4.2.1.35). Catalysed by 3-isopropylmalate/(R)-2-methylmalate dehydratase large subunit: M673_01450; 3-isopropylmalate/(R)-2-methylmalate dehydratase small subunit: M673_02550.
4. D-erythro-3-Methylmalate <=> 2-Oxobutanoate. 2-Oxobutanoate + CO2 + NADH + H+ <=> D-erythro-3-Methylmalate + NAD+ (R00994, EC 1.1.1.85). Catalysed by 3-isopropylmalate dehydrogenase: M673_02535.

Hydroxyproline degradation, trans-4-hydroxy-L-proline => 2-oxoglutarate (module M00948, partly present):
1. Hydroxyproline <=> cis-4-Hydroxy-D-proline (R03296, EC 5.1.1.8). Catalysed by 4-hydroxyproline epimerase: M673_01850.
2. cis-4-Hydroxy-D-proline <=> 1-Pyrroline-4-hydroxy-2-carboxylate. Reaction R11428. No gene is listed for this step.
3. 1-Pyrroline-4-hydroxy-2-carboxylate <=> 2,5-Dioxopentanoate. 1-Pyrroline-4-hydroxy-2-carboxylate + H2O <=> 2,5-Dioxopentanoate + Ammonia (R02280, EC 3.5.4.22). Catalysed by 1-pyrroline-4-hydroxy-2-carboxylate deaminase: M673_01885.
4. 2,5-Dioxopentanoate <=> 2-Oxoglutarate. 2,5-Dioxopentanoate + NADP+ + H2O <=> 2-Oxoglutarate + NADPH + H+ (R00264, EC 1.2.1.26, 1.2.1.3). Catalysed by aldehyde dehydrogenase (NAD+): M673_04135, M673_06745, M673_08015; 2,5-dioxopentanoate dehydrogenase: M673_16975.

Thiamine salvage pathway, HMP/HET => TMP (module M00899, partly present):
1. 5-(2-Hydroxyethyl)-4-methylthiazole <=> 4-Methyl-5-(2-phosphooxyethyl)thiazole. Reaction R04448. No gene is listed for this step.
2. New starting compound: 4-Amino-5-hydroxymethyl-2-methylpyrimidine <=> 4-Amino-2-methyl-5-(phosphooxymethyl)pyrimidine. ATP + 4-Amino-5-hydroxymethyl-2-methylpyrimidine <=> ADP + 4-Amino-2-methyl-5-(phosphooxymethyl)pyrimidine (R03471, EC 2.7.1.49). Catalysed by hydroxymethylpyrimidine/phosphomethylpyrimidine kinase: M673_00710.
3. 4-Amino-2-methyl-5-(phosphooxymethyl)pyrimidine <=> 4-Amino-5-hydroxymethyl-2-methylpyrimidine diphosphate. Reaction R04509 (M673_00710), as in step 7 of module M00895.
4. 4-Amino-5-hydroxymethyl-2-methylpyrimidine diphosphate + 4-Methyl-5-(2-phosphooxyethyl)thiazole <=> Thiamin monophosphate. 4-Amino-5-hydroxymethyl-2-methylpyrimidine diphosphate + 4-Methyl-5-(2-phosphooxyethyl)thiazole <=> Diphosphate + Thiamin monophosphate (R03223, EC 2.5.1.3). Catalysed by thiamine-phosphate pyrophosphorylase: M673_09425, M673_16045.

UDP-MurNAc biosynthesis, anhMurNAc => UDP-MurNAc (module M00996, partly present):
1. 1,6-Anhydro-N-acetyl-beta-muramate <=> N-Acetylmuramic acid 6-phosphate. ATP + 1,6-Anhydro-N-acetyl-beta-muramate + H2O <=> ADP + N-Acetylmuramic acid 6-phosphate (R12755, EC 2.7.1.170). Catalysed by anhydro-N-acetylmuramic acid kinase: M673_14825.
2. N-Acetylmuramic acid 6-phosphate <=> N-Acetylmuramate. Reaction R11785. No gene is listed for this step.
3. N-Acetylmuramate <=> N-Acetylmuramic acid alpha-1-phosphate. N-Acetylmuramate + ATP <=> N-Acetylmuramic acid alpha-1-phosphate + ADP (R11024, EC 2.7.1.221). Catalysed by N-acetylmuramate 1-kinase: M673_00105.
4. N-Acetylmuramic acid alpha-1-phosphate <=> UDP-N-acetylmuramate. N-Acetylmuramic acid alpha-1-phosphate + UTP <=> UDP-N-acetylmuramate + Diphosphate (R11025, EC 2.7.7.99). Catalysed by N-acetyl-alpha-D-muramate 1-phosphate uridylyltransferase: M673_00110.

CMP-KDO biosynthesis, ribulose-5P => CMP-KDO (module M00063, partly present):
1. D-Ribulose 5-phosphate <=> D-Arabinose 5-phosphate. D-Arabinose 5-phosphate <=> D-Ribulose 5-phosphate (R01530, EC 5.3.1.13). Catalysed by arabinose-5-phosphate isomerase: M673_07760.
2. D-Arabinose 5-phosphate <=> 3-Deoxy-D-manno-octulosonate 8-phosphate. 3-Deoxy-D-manno-octulosonate 8-phosphate + Orthophosphate <=> Phosphoenolpyruvate + D-Arabinose 5-phosphate + H2O (R03254, EC 2.5.1.55). Catalysed by 2-dehydro-3-deoxyphosphooctonate aldolase (KDO 8-P synthase): M673_11240.
3. 3-Deoxy-D-manno-octulosonate 8-phosphate <=> 3-Deoxy-D-manno-octulosonate. Reaction R03350. No gene is listed for this step.
4. 3-Deoxy-D-manno-octulosonate <=> CMP-3-deoxy-D-manno-octulosonate. Reaction R03351. No gene is listed for this step.

Lutein biosynthesis, plants, lycopene => lutein (module M01040, partly present):
1. Lycopene <=> delta-Carotene. Reaction R06963. No gene is listed for this step.
2. delta-Carotene <=> alpha-Carotene (R06962, EC 5.5.1.19). Catalysed by lycopene beta-cyclase: M673_17300.
3. alpha-Carotene <=> Zeinoxanthin. alpha-Carotene + 2 Reduced ferredoxin + H+ + Oxygen <=> Zeinoxanthin + 2 Oxidized ferredoxin + H2O (R07530, EC 1.14.15.24). Catalysed by beta-carotene 3-hydroxylase: M673_17280.
4. Zeinoxanthin <=> Lutein. Reaction R07531. No gene is listed for this step.

Dimethylsulfoniopropionate (DMSP) degradation, demethylation pathway, DMSP => methanethiol (module M00990, partly present):
1. S,S-Dimethyl-beta-propiothetin <=> 3-(Methylthio)propanoate. Reaction R10333. No gene is listed for this step.
2. 3-(Methylthio)propanoate <=> 3-(Methylthio)propanoyl-CoA. ATP + 3-(Methylthio)propanoate + CoA <=> AMP + Diphosphate + 3-(Methylthio)propanoyl-CoA (R10820, EC 6.2.1.44). Catalysed by 3-(methylthio)propionyl---CoA ligase: M673_09810.
3. 3-(Methylthio)propanoyl-CoA <=> 3-(Methylthio)acryloyl-CoA. 3-(Methylthio)propanoyl-CoA + Acceptor <=> 3-(Methylthio)acryloyl-CoA + Reduced acceptor (R11130, EC 1.3.99.41). Catalysed by 3-(methylsulfanyl)propanoyl-CoA dehydrogenase: M673_09585, M673_14375.
4. 3-(Methylthio)acryloyl-CoA <=> Methanethiol + Acetaldehyde. Reaction R10936. No gene is listed for this step.

Further reactions:
3-Hydroxypropionyl-CoA <=> Propenoyl-CoA. 3-Hydroxypropionyl-CoA <=> Propenoyl-CoA + H2O (R03045, EC 4.2.1.17). Catalysed by 3-hydroxyacyl-CoA dehydrogenase / enoyl-CoA hydratase / 3-hydroxybutyryl-CoA epimerase: M673_09575, M673_14395.
Propenoyl-CoA <=> Propanoyl-CoA. Propanoyl-CoA + NADP+ <=> Propenoyl-CoA + NADPH + H+ (R00919, EC 1.3.1.-). Catalysed by acrylyl-CoA reductase (NADPH): M673_01115.
Catechol <=> 2-Hydroxymuconate semialdehyde. Catechol + Oxygen <=> 2-Hydroxymuconate semialdehyde (R00816, EC 1.13.11.2). Catalysed by catechol 2,3-dioxygenase: M673_06760.
4-Methylcatechol <=> 2-Hydroxy-5-methyl-cis,cis-muconic semialdehyde. 4-Methylcatechol + Oxygen <=> 2-Hydroxy-5-methyl-cis,cis-muconic semialdehyde (R05295, EC 1.13.11.2). Catalysed by catechol 2,3-dioxygenase: M673_06760.
Pyruvate <=> Oxaloacetate. ATP + Pyruvate + HCO3- <=> ADP + Orthophosphate + Oxaloacetate (R00344, EC 6.4.1.1). Catalysed by pyruvate carboxylase: M673_07490.
Acetoacetyl-CoA <=> (R)-3-Hydroxybutanoyl-CoA. (R)-3-Hydroxybutanoyl-CoA + NADP+ <=> Acetoacetyl-CoA + NADPH + H+ (R01977, EC 1.1.1.36). Catalysed by acetoacetyl-CoA reductase: M673_05590.
(2S)-Ethylmalonyl-CoA <=> (2R)-Ethylmalonyl-CoA (R09979, EC 5.1.99.1). Catalysed by methylmalonyl-CoA/ethylmalonyl-CoA epimerase: M673_22595.
2-Oxoglutarate <=> L-Glutamate. L-Glutamate + NADP+ + H2O <=> 2-Oxoglutarate + Ammonia + NADPH + H+ (R00248, EC 1.4.1.13). Catalysed by glutamate synthase (NADPH) large chain: M673_07725; glutamate synthase (NADPH) small chain: gltD (M673_07735).
5'-Methylthioadenosine <=> 5-Methylthio-D-ribose. 5'-Methylthioadenosine + H2O <=> Adenine + 5-Methylthio-D-ribose (R01401, EC 3.2.2.9). Catalysed by adenosylhomocysteine nucleosidase: M673_07645.
5'-Methylthioadenosine <=> S-Methyl-5-thio-D-ribose 1-phosphate. 5'-Methylthioadenosine + Orthophosphate <=> Adenine + S-Methyl-5-thio-D-ribose 1-phosphate (R01402, EC 2.4.2.28). Catalysed by purine-nucleoside/S-methyl-5'-thioadenosine phosphorylase / adenosine deaminase: M673_08490.
2-Hydroxy-3-keto-5-methylthiopentenyl-1-phosphate <=> 1,2-Dihydroxy-5-(methylthio)pent-1-en-3-one. 2-Hydroxy-3-keto-5-methylthiopentenyl-1-phosphate + H2O <=> 1,2-Dihydroxy-5-(methylthio)pent-1-en-3-one + Orthophosphate (R07394, EC 3.1.3.87). Catalysed by 2-hydroxy-3-keto-5-methylthiopentenyl-1-phosphate phosphatase: M673_19785.
Phosphoenolpyruvate <=> Pyruvate. ATP + Pyruvate <=> ADP + Phosphoenolpyruvate (R00200, EC 2.7.1.40). Catalysed by pyruvate kinase: M673_16080.
5-Oxopentanoate <=> Glutarate. 5-Oxopentanoate + NAD+ + H2O <=> Glutarate + NADH + H+ (R02401, EC 1.2.1.20). Catalysed by succinate-semialdehyde dehydrogenase / glutarate-semialdehyde dehydrogenase: gabD, M673_21230.
Glutaryl-CoA <=> Crotonoyl-CoA. Glutaryl-CoA + Electron-transferring flavoprotein <=> Crotonoyl-CoA + Reduced electron-transferring flavoprotein + CO2 (R02488, EC 1.3.8.6). Catalysed by glutaryl-CoA dehydrogenase: M673_19060.
Delta1-Piperideine-2-carboxylate <=> L-Pipecolate. L-Pipecolate + NADP+ <=> Delta1-Piperideine-2-carboxylate + NADPH + H+ (R02203, EC 1.5.1.21). Catalysed by delta1-piperideine-2-carboxylate reductase: M673_01880.
L-Pipecolate <=> (S)-2,3,4,5-Tetrahydropyridine-2-carboxylate. (S)-2,3,4,5-Tetrahydropyridine-2-carboxylate <=> L-Pipecolate (R08414). Catalysed by L-pipecolate oxidase: M673_05905.
L-2-Aminoadipate 6-semialdehyde <=> L-2-Aminoadipate (R13037). Catalysed by L-aminoadipate-semialdehyde dehydrogenase: M673_05900, M673_20460.
2-Oxoadipate <=> (R)-2-Hydroxyglutarate. 2-Oxoadipate + Oxygen <=> (R)-2-Hydroxyglutarate + CO2 (R13011, EC 1.13.11.93). Catalysed by 2-oxoadipate dioxygenase/decarboxylase: M673_05910, M673_20470.
Hydroxypyruvate <=> D-Glycerate. D-Glycerate + NAD+ <=> Hydroxypyruvate + NADH + H+ (R01388, EC 1.1.1.81). Catalysed by glyoxylate/hydroxypyruvate reductase: M673_04515, M673_07985.
D-Glycerate <=> 2-Phospho-D-glycerate. D-Glycerate + ATP <=> 2-Phospho-D-glycerate + ADP (R08572, EC 2.7.1.165). Catalysed by glycerate 2-kinase: M673_01235.
2-Phosphoglycolate <=> Glycolate. 2-Phosphoglycolate + H2O <=> Glycolate + Orthophosphate (R01334, EC 3.1.3.18). Catalysed by phosphoglycolate phosphatase: M673_10240, M673_13490, M673_15825.
Glycolate + Oxygen <=> Glyoxylate + Hydrogen peroxide (R00475, EC 1.1.3.15). Catalysed by glycolate dehydrogenase FAD-linked subunit: M673_06425; glycolate dehydrogenase FAD-binding subunit: M673_06430; glycolate dehydrogenase iron-sulfur subunit: M673_06435.
Hydroxypyruvate <=> D-Glycerate. D-Glycerate + NADP+ <=> Hydroxypyruvate + NADPH + H+ (R01392, EC 1.1.1.79, 1.1.1.81). Catalysed by glyoxylate/hydroxypyruvate reductase: M673_04515, M673_07985.
Glycine <=> Ammonia. Glycine + Tetrahydrofolate + NAD+ <=> 5,10-Methylenetetrahydrofolate + Ammonia + CO2 + NADH + H+ (R01221, EC 1.4.1.27). Catalysed by dihydrolipoyl dehydrogenase: M673_02475, M673_11275.
D-Ribulose 1-phosphate <=> Glycerone phosphate. D-Ribulose 1-phosphate <=> Glycerone phosphate + Glycolaldehyde (R12696, EC 4.1.2.17). Catalysed by L-fuculose-phosphate aldolase: M673_21350.
Demethylmenaquinol <=> Menaquinol. Demethylmenaquinol + S-Adenosyl-L-methionine <=> Menaquinol + S-Adenosyl-L-homocysteine (R09736, EC 2.1.1.163). Catalysed by demethylmenaquinone methyltransferase / 2-methoxy-6-polyprenyl-1,4-benzoquinol methylase: M673_00460.
Xylitol <=> D-Xylulose. Xylitol + NAD+ <=> D-Xylulose + NADH + H+ (R01896, EC 1.1.1.14, 1.1.1.9). Catalysed by L-iditol 2-dehydrogenase: M673_06810; D-xylulose reductase: M673_09200.
D-Xylulose <=> D-Xylulose 5-phosphate. ATP + D-Xylulose <=> ADP + D-Xylulose 5-phosphate (R01639, EC 2.7.1.17). Catalysed by xylulokinase: M673_13210.
5-Carboxy-2-pentenoyl-CoA <=> (3S)-3-Hydroxyadipyl-CoA. 5-Carboxy-2-pentenoyl-CoA + H2O <=> (3S)-3-Hydroxyadipyl-CoA (R06942, EC 4.2.1.17). Catalysed by 3-hydroxyacyl-CoA dehydrogenase / enoyl-CoA hydratase / 3-hydroxybutyryl-CoA epimerase: M673_09575, M673_14395.
(3S)-3-Hydroxyadipyl-CoA <=> 3-Oxoadipyl-CoA. (3S)-3-Hydroxyadipyl-CoA + NAD+ <=> 3-Oxoadipyl-CoA + NADH + H+ (R06941, EC 1.1.1.157, 1.1.1.35). Catalysed by 3-hydroxybutyryl-CoA dehydrogenase: M673_16790; 3-hydroxyacyl-CoA dehydrogenase / enoyl-CoA hydratase / 3-hydroxybutyryl-CoA epimerase: M673_09575, M673_14395.
Coproporphyrin III <=> Fe-coproporphyrin III. Fe-coproporphyrin III + 2 H+ <=> Coproporphyrin III + Fe2+ (R11329, EC 4.99.1.9). Catalysed by protoporphyrin/coproporphyrin ferrochelatase: hemH.
L-Formylkynurenine <=> L-Kynurenine. L-Formylkynurenine + H2O <=> Formate + L-Kynurenine (R01959, EC 3.5.1.9). Catalysed by arylformamidase: M673_05280.
3-Hydroxy-L-kynurenine <=> 3-Hydroxyanthranilate. 3-Hydroxy-L-kynurenine + H2O <=> 3-Hydroxyanthranilate + L-Alanine (R02668, EC 3.7.1.3). Catalysed by kynureninase: M673_05290.
Nicotinate D-ribonucleotide <=> Deamino-NAD+. ATP + Nicotinate D-ribonucleotide <=> Diphosphate + Deamino-NAD+ (R03005, EC 2.7.7.18). Catalysed by nicotinate-nucleotide adenylyltransferase: M673_01315.
Deamino-NAD+ <=> NAD+. ATP + Deamino-NAD+ + L-Glutamine + H2O <=> AMP + Diphosphate + NAD+ + L-Glutamate (R00257, EC 6.3.5.1). Catalysed by NAD+ synthase (glutamine-hydrolysing): nadE (M673_10915).
L-Galactose <=> L-Galactono-1,4-lactone. L-Galactose + NAD+ <=> L-Galactono-1,4-lactone + NADH + H+ (R07675, EC 1.1.1.122). Catalysed by D-threo-aldose 1-dehydrogenase: M673_16300.
Oxaloacetate <=> L-Aspartate. L-Aspartate + 2-Oxoglutarate <=> Oxaloacetate + L-Glutamate (R00355, EC 2.6.1.1). Catalysed by aspartate aminotransferase: M673_08645, M673_20455.
Glycine <=> 5-Aminolevulinate. Succinyl-CoA + Glycine <=> 5-Aminolevulinate + CoA + CO2 (R00830, EC 2.3.1.37). Catalysed by 5-aminolevulinate synthase: M673_09075.
Sirohydrochlorin <=> Siroheme. Siroheme + 2 H+ <=> Fe2+ + Sirohydrochlorin (R02864, EC 4.99.1.4). Catalysed by uroporphyrin-III C-methyltransferase / precorrin-2 dehydrogenase / sirohydrochlorin ferrochelatase: M673_00565.
N-Acetyl-L-citrulline <=> L-Citrulline. N-Acetyl-L-citrulline + H2O <=> Acetate + L-Citrulline (R09107, EC 3.5.1.16). Catalysed by acetylornithine deacetylase: M673_07970.
Anthraniloyl-CoA <=> 2-Methylquinolin-4-ol. Anthraniloyl-CoA + 2 Malonyl-CoA <=> 2-Methylquinolin-4-ol + 3 CO2 + 3 CoA (R12049, EC 2.3.1.-). Catalysed by acyl carrier protein: M673_13060, M673_18340.
Indoleglycerol phosphate <=> Indole. Indoleglycerol phosphate <=> Indole + D-Glyceraldehyde 3-phosphate (R02340, EC 4.2.1.20). Catalysed by tryptophan synthase alpha chain: M673_00140; tryptophan synthase beta chain: M673_00155.
Acetate <=> Acetyl-CoA. ATP + Acetate + CoA <=> AMP + Diphosphate + Acetyl-CoA (R00235, EC 6.2.1.1). Catalysed by acetyl-CoA synthetase: M673_02270, M673_22575.
L-Gulonate <=> L-Gulono-1,4-lactone. L-Gulono-1,4-lactone + H2O <=> L-Gulonate (R02933, EC 3.1.1.17). Catalysed by gluconolactonase: M673_08940, M673_17745, M673_20615.
5,10-Methylenetetrahydrofolate <=> 5-Methyltetrahydrofolate. 5-Methyltetrahydrofolate + NAD+ <=> 5,10-Methylenetetrahydrofolate + NADH + H+ (R07168, EC 1.5.1.54). Catalysed by methylenetetrahydrofolate reductase (NADH): M673_09490.
Thiamin monophosphate <=> Thiamine. Thiamin monophosphate + H2O <=> Thiamine + Orthophosphate (R02135, EC 3.1.3.1, 3.1.3.100). Catalysed by alkaline phosphatase: M673_00355; ribosome biogenesis GTPase / thiamine phosphate phosphatase: M673_04095.
Thiamine <=> Thiamin diphosphate. ATP + Thiamine <=> AMP + Thiamin diphosphate (R00619, EC 2.7.6.2). Catalysed by thiamine pyrophosphokinase: M673_05650.
2-trans,6-trans-Farnesal <=> Farnesoic acid. 2-trans,6-trans-Farnesal + NAD+ + H2O <=> Farnesoic acid + NADH + H+ (R08146, EC 1.2.1.3). Catalysed by aldehyde dehydrogenase (NAD+): M673_04135, M673_06745, M673_08015.
Dethiobiotin <=> Biotin. Dethiobiotin + Sulfur donor + 2 S-Adenosyl-L-methionine + 2 e- + 2 H+ <=> Biotin + 2 L-Methionine + 2 5'-Deoxyadenosine (R01078, EC 2.8.1.6). Catalysed by biotin synthase: M673_03315.
5-Hydroxyisourate <=> 5-Hydroxy-2-oxo-4-ureido-2,5-dihydro-1H-imidazole-5-carboxylate. 5-Hydroxyisourate + H2O <=> 5-Hydroxy-2-oxo-4-ureido-2,5-dihydro-1H-imidazole-5-carboxylate (R06601, EC 3.5.2.17). Catalysed by 5-hydroxyisourate hydrolase: M673_05395.
(S)-Allantoin <=> Allantoate. (S)-Allantoin + H2O <=> Allantoate (R02425, EC 3.5.2.5). Catalysed by allantoinase: M673_05390.
Nicotinate <=> 6-Hydroxynicotinate. Nicotinate + H2O + 2 Ferricytochrome <=> 6-Hydroxynicotinate + 2 Ferrocytochrome + 2 H+ (R09473, EC 1.17.2.1). Catalysed by nicotinate dehydrogenase subunit A: M673_15770; nicotinate dehydrogenase subunit B: M673_15775.
L-Threonine <=> 2-Oxobutanoate. L-Threonine <=> 2-Oxobutanoate + Ammonia (R00996, EC 4.3.1.19). Catalysed by threonine dehydratase: M673_12050; L-serine/L-threonine ammonia-lyase: M673_02645.
S-Adenosyl-L-homocysteine <=> S-Ribosyl-L-homocysteine. S-Adenosyl-L-homocysteine + H2O <=> S-Ribosyl-L-homocysteine + Adenine (R00194, EC 3.2.2.9). Catalysed by adenosylhomocysteine nucleosidase: M673_07645.
7,8-Dihydroneopterin 3'-triphosphate <=> 6-Pyruvoyltetrahydropterin. 7,8-Dihydroneopterin 3'-triphosphate <=> 6-Pyruvoyltetrahydropterin + Triphosphate (R04286, EC 4.2.3.12). Catalysed by 6-pyruvoyltetrahydropterin/6-carboxytetrahydropterin synthase: M673_19300.
[5-(Aminomethyl)furan-3-yl]methyl phosphate <=> [5-(Aminomethyl)furan-3-yl]methyl diphosphate. [5-(Aminomethyl)furan-3-yl]methyl phosphate + ATP <=> [5-(Aminomethyl)furan-3-yl]methyl diphosphate + ADP (R11039, EC 2.7.4.31). Catalysed by 5-(aminomethyl)-3-furanmethanol phosphate kinase: M673_05300.
Ammonia <=> L-Glutamine. ATP + L-Glutamate + Ammonia <=> ADP + Orthophosphate + L-Glutamine (R00253, EC 6.3.1.2). Catalysed by glutamine synthetase: M673_06310, glnA (M673_11445).
Very-long-chain acyl-CoA <=> Very-long-chain alpha-carboxyacyl-CoA. ATP + Very-long-chain acyl-CoA + HCO3- <=> ADP + Orthophosphate + Very-long-chain alpha-carboxyacyl-CoA (R13256, EC 6.4.1.-). Catalysed by acetyl-CoA/propionyl-CoA/long-chain acyl-CoA carboxylase, biotin carboxylase, biotin carboxyl carrier protein: M673_18725.
(2R)-3-Sulfolactate <=> 3-Sulfopyruvate. (2R)-3-Sulfolactate + NAD+ <=> 3-Sulfopyruvate + NADH + H+ (R07136, EC 1.1.1.37). Catalysed by malate dehydrogenase: M673_09125.
L-Tyrosine <=> 3-(4-Hydroxyphenyl)pyruvate. L-Tyrosine + 2-Oxoglutarate <=> 3-(4-Hydroxyphenyl)pyruvate + L-Glutamate (R00734, EC 2.6.1.1, 2.6.1.9). Catalysed by aspartate aminotransferase: M673_08645, M673_20455; histidinol-phosphate aminotransferase: M673_02605, M673_14465, M673_16705, M673_18750.
Propanoyl-CoA <=> Propenoyl-CoA. Electron-transferring flavoprotein + Propanoyl-CoA <=> Reduced electron-transferring flavoprotein + Propenoyl-CoA (R04432, EC 1.3.8.1). Catalysed by butyryl-CoA dehydrogenase: M673_22560.
3-Oxopropanoate <=> Acetyl-CoA. 3-Oxopropanoate + CoA + NAD+ <=> Acetyl-CoA + CO2 + NADH + H+ (R00705, EC 1.2.1.18, 1.2.1.27). Catalysed by malonate-semialdehyde dehydrogenase (acetylating) / methylmalonate-semialdehyde dehydrogenase: M673_00580.
3-Oxopropanoate <=> Acetyl-CoA. 3-Oxopropanoate + CoA + NADP+ <=> Acetyl-CoA + CO2 + NADPH + H+ (R00706, EC 1.2.1.18). Catalysed by malonate-semialdehyde dehydrogenase (acetylating) / methylmalonate-semialdehyde dehydrogenase: M673_00580.
D-Galacturonate <=> D-Tagaturonate (R01983, EC 5.3.1.12). Catalysed by glucuronate isomerase: M673_17585.
Acetoacetate <=> (R)-3-Hydroxybutanoate. (R)-3-Hydroxybutanoate + NAD+ <=> Acetoacetate + NADH + H+ (R01361, EC 1.1.1.30). Catalysed by 3-hydroxybutyrate dehydrogenase: M673_03480.
1-Dephospho-KDO2-lipid A <=> 1-PEtN-KDO2-lipid A. Phosphatidylethanolamine + 1-Dephospho-KDO2-lipid A <=> Diacylglycerol + 1-PEtN-KDO2-lipid A (R12202, EC 2.7.8.43). Catalysed by lipid A ethanolaminephosphotransferase: M673_21425.
3-Aminopropanal <=> beta-Alanine. 3-Aminopropanal + NAD+ + H2O <=> beta-Alanine + NADH + H+ (R00904, EC 1.2.1.3). Catalysed by aldehyde dehydrogenase (NAD+): M673_04135, M673_06745, M673_08015.
UDP-2-acetamido-2-deoxy-alpha-D-ribo-hex-3-uluronate <=> UDP-2-acetamido-3-amino-2,3-dideoxy-alpha-D-glucuronate. UDP-2-acetamido-2-deoxy-alpha-D-ribo-hex-3-uluronate + L-Glutamate <=> UDP-2-acetamido-3-amino-2,3-dideoxy-alpha-D-glucuronate + 2-Oxoglutarate (R10141, EC 2.6.1.98). Catalysed by UDP-2-acetamido-2-deoxy-ribo-hexuluronate aminotransferase: M673_13995.
GlcNAc-pyrophosphoryldecaprenol + dTDP-L-rhamnose <=> Rhamnosyl-N-acetyl-glucosaminyl-decaprenyl diphosphate. dTDP-L-rhamnose + GlcNAc-pyrophosphoryldecaprenol <=> dTDP + Rhamnosyl-N-acetyl-glucosaminyl-decaprenyl diphosphate (R12077, EC 2.4.1.289). Catalysed by N-acetylglucosaminyl-diphospho-decaprenol L-rhamnosyltransferase: M673_16935.
1D-myo-Inositol 3-phosphate <=> myo-Inositol. 1D-myo-Inositol 3-phosphate + H2O <=> myo-Inositol + Orthophosphate (R01187, EC 3.1.3.25). Catalysed by myo-inositol-1(or 4)-monophosphatase: M673_06580, M673_07935, M673_16030, M673_20865, M673_22155.
Agmatine <=> Putrescine. Agmatine + H2O <=> Putrescine + Urea (R01157, EC 3.5.3.11). Catalysed by agmatinase: M673_13900.
gamma-L-Glutamylputrescine <=> gamma-Glutamyl-gamma-aminobutyraldehyde. gamma-L-Glutamylputrescine + H2O + Oxygen <=> gamma-Glutamyl-gamma-aminobutyraldehyde + Ammonia + Hydrogen peroxide (R07415, EC 1.4.3.-). Catalysed by gamma-glutamylputrescine oxidase: M673_06305, M673_12180.
D-arabino-Hex-3-ulose 6-phosphate <=> D-Fructose 6-phosphate (R05339, EC 5.3.1.27). Catalysed by 6-phospho-3-hexuloisomerase: M673_09235.
6-Phospho-D-gluconate <=> 2-Dehydro-3-deoxy-6-phospho-D-gluconate. 6-Phospho-D-gluconate <=> 2-Dehydro-3-deoxy-6-phospho-D-gluconate + H2O (R02036, EC 4.2.1.12). Catalysed by phosphogluconate dehydratase: M673_06280.
Dihydrolipoylprotein <=> Lipoylprotein. Dihydrolipoylprotein + NAD+ <=> Lipoylprotein + NADH + H+ (R03815, EC 1.8.1.4). Catalysed by dihydrolipoyl dehydrogenase: M673_02475, M673_11275.
D-Galactose <=> alpha-D-Galactose (R10619, EC 5.1.3.3). Catalysed by aldose 1-epimerase: M673_09270, M673_21745.
1-Acyl-sn-glycerol 3-phosphate <=> Phosphatidate. Phosphatidate + CoA <=> 1-Acyl-sn-glycerol 3-phosphate + Acyl-CoA (R02241, EC 2.3.1.51). Catalysed by 1-acyl-sn-glycerol-3-phosphate acyltransferase: M673_16725.
(S)-1-Pyrroline-5-carboxylate <=> L-Proline. L-Proline + NAD+ <=> (S)-1-Pyrroline-5-carboxylate + NADH + H+ (R01248, EC 1.5.1.2). Catalysed by pyrroline-5-carboxylate reductase: M673_08515.
Canthaxanthin <=> Phoenicoxanthin. Canthaxanthin + 2 Reduced ferredoxin + H+ + Oxygen <=> Phoenicoxanthin + 2 Oxidized ferredoxin + H2O (R07568, EC 1.14.15.24). Catalysed by beta-carotene 3-hydroxylase: M673_17280.
Phoenicoxanthin <=> Astaxanthin. Phoenicoxanthin + 2 Reduced ferredoxin + H+ + Oxygen <=> Astaxanthin + 2 Oxidized ferredoxin + H2O (R07572, EC 1.14.15.24). Catalysed by beta-carotene 3-hydroxylase: M673_17280.
Prephenate <=> 3-(4-Hydroxyphenyl)pyruvate. Prephenate + NAD+ <=> 3-(4-Hydroxyphenyl)pyruvate + CO2 + NADH + H+ (R01728, EC 1.3.1.12). Catalysed by cyclohexadieny/prephenate dehydrogenase: M673_16710.
L-Arogenate <=> L-Tyrosine. L-Arogenate + NAD+ <=> L-Tyrosine + CO2 + NADH + H+ (R00732, EC 1.3.1.43). Catalysed by cyclohexadieny/prephenate dehydrogenase: M673_16710.
L-Arogenate <=> L-Phenylalanine. L-Arogenate <=> L-Phenylalanine + H2O + CO2 (R00691, EC 4.2.1.51, 4.2.1.91). Catalysed by cyclohexadienyl dehydratase: M673_14270; prephenate dehydratase: M673_04570.
UDP-glucuronate <=> UDP-D-xylose. UDP-glucuronate <=> UDP-D-xylose + CO2 (R01384, EC 4.1.1.35). Catalysed by UDP-glucuronate decarboxylase: M673_05825, M673_17400.
UDP-glucose <=> UDP-6-sulfoquinovose. UDP-glucose + Sulfite <=> UDP-6-sulfoquinovose + H2O (R05775, EC 3.13.1.1). Catalysed by UDP-sulfoquinovose synthase: M673_05075.
L-Ornithine <=> Putrescine. L-Ornithine <=> Putrescine + CO2 (R00670, EC 4.1.1.17). Catalysed by ornithine decarboxylase: M673_05760, M673_07365, M673_09505.
Hexadecanoic acid <=> Palmitoyl-CoA. ATP + Hexadecanoic acid + CoA <=> AMP + Palmitoyl-CoA + Diphosphate (R01280, EC 6.2.1.3). Catalysed by long-chain-fatty-acid---CoA ligase: M673_01900.
Ubiquinone + NADH + H+ => Ubiquinol + NAD+. Ubiquinone + NADH + H+ + 4 H+ <=> Ubiquinol + NAD+ + 4 H+ (R11945, EC 7.1.1.2). Catalysed by NADH-quinone oxidoreductase subunit A: M673_11820; NADH-quinone oxidoreductase subunit B: M673_11815; NADH-quinone oxidoreductase subunit C: M673_11810; NADH-quinone oxidoreductase subunit D: M673_11800; NADH-quinone oxidoreductase subunit E: M673_11795; NADH-quinone oxidoreductase subunit F: M673_11790; NADH-quinone oxidoreductase subunit G: M673_11785; NADH-quinone oxidoreductase subunit H: M673_11780; NADH-quinone oxidoreductase subunit I: M673_11775; NADH-quinone oxidoreductase subunit J: M673_11770; NADH-quinone oxidoreductase subunit K: M673_11765; NADH-quinone oxidoreductase subunit L: M673_11760; NADH-quinone oxidoreductase subunit M: M673_11755; NADH-quinone oxidoreductase subunit N: M673_11750.
D-Ribose 5-phosphate <=> 5-Phospho-alpha-D-ribose 1-diphosphate. ATP + D-Ribose 5-phosphate <=> AMP + 5-Phospho-alpha-D-ribose 1-diphosphate (R01049, EC 2.7.6.1). Catalysed by ribose-phosphate pyrophosphokinase: M673_08480.
2-Oxoadipate <=> Glutaryl-CoA. 2-Oxoadipate + CoA + NAD+ <=> Glutaryl-CoA + CO2 + NADH + H+ (R01933, EC 1.2.1.-). Catalysed by dihydrolipoyl dehydrogenase: M673_02475, M673_11275; 2-oxoglutarate dehydrogenase E2 component (dihydrolipoamide succinyltransferase): M673_02460.
Malonyl-[acyl-carrier protein] + Hexadecanoyl-[acp] <=> 3-Oxostearoyl-[acp]. Hexadecanoyl-[acp] + Malonyl-[acyl-carrier protein] <=> 3-Oxostearoyl-[acp] + Acyl-carrier protein + CO2 (R07762, EC 2.3.1.179, 2.3.1.41). Catalysed by 3-oxoacyl-[acyl-carrier-protein] synthase I: M673_00055; 3-oxoacyl-[acyl-carrier-protein] synthase II: M673_13055, M673_14140, M673_14145.
3-Oxostearoyl-[acp] <=> (3R)-3-Hydroxyoctadecanoyl-[acyl-carrier protein]. 3-Oxostearoyl-[acp] + NADPH + H+ <=> (3R)-3-Hydroxyoctadecanoyl-[acyl-carrier protein] + NADP+ (R07763, EC 1.1.1.100). Catalysed by 3-oxoacyl-[acyl-carrier protein] reductase: M673_00830, M673_04110, M673_06415, M673_13065, M673_22095.
(3R)-3-Hydroxyoctadecanoyl-[acyl-carrier protein] <=> (2E)-Octadecenoyl-[acp]. (3R)-3-Hydroxyoctadecanoyl-[acyl-carrier protein] <=> (2E)-Octadecenoyl-[acp] + H2O (R07764, EC 2.3.1.-, 4.2.1.-). Catalysed by 3-hydroxyacyl-[acyl-carrier-protein] dehydratase: M673_11160.
(2E)-Octadecenoyl-[acp] <=> Octadecanoyl-[acyl-carrier protein]. (2E)-Octadecenoyl-[acp] + NADH + H+ <=> Octadecanoyl-[acyl-carrier protein] + NAD+ (R07765, EC 1.3.1.9). Catalysed by enoyl-[acyl-carrier protein] reductase I: M673_00060, M673_09640.
Retinol <=> Retinal. Retinol + NAD+ <=> Retinal + NADH + H+ (R02124, EC 1.1.1.1). Catalysed by S-(hydroxymethyl)glutathione dehydrogenase / alcohol dehydrogenase: M673_02655; alcohol dehydrogenase, propanol-preferring: M673_03640.
Links beta-Carotene and Zeaxanthin. beta-Carotene + 4 Reduced ferredoxin + 2 H+ + 2 Oxygen <=> Zeaxanthin + 4 Oxidized ferredoxin + 2 H2O (R09747, EC 1.14.15.24). Catalysed by beta-carotene 3-hydroxylase: M673_17280.
